One subsystem of S93_minglc_871_04-11-2021 (andreas-wagner-uzh/community-assembly-2022), a genome-scale metabolic model of an organism or community that the file does not name: 6 reactions.
The model file names no subsystems; reactions are grouped by the subsystem or pathway that their identifiers have in BiGG, VMH, KEGG or MetaCyc, so a group may be only a fragment of its pathway.

1. 2-Amino-4-hydroxy-6-(erythro-1,2,3-trihydroxypropyl)
   3 H2O + ahdt => 3 Phosphate + dhnpt  (cytosol)

2. 2-Amino-4-hydroxy-6-(D-erythro-1,2,3-trihydroxypropyl)-7,8-
   dhnpt => gcald + 6-hydroxymethyl dihydropterin  (cytosol)

3. 2-Amino-4-hydroxy-6-hydroxymethyl-7,8-dihydropteridine:4-
   4abz + 6-hydroxymethyl dihydropterin => H2O + dhpt  (cytosol)

4. ATP:2-amino-4-hydroxy-6-hydroxymethyl-7,8-dihydropteridine
   ATP + 6-hydroxymethyl dihydropterin => AMP + 2-Amino-4-hydroxy-6-hydroxymethyl-7-8-dihydropteridinediphosphate  (cytosol)

5. 2-Amino-4-hydroxy-6-hydroxymethyl-7,8-dihydropteridine-
   4abz + 2-Amino-4-hydroxy-6-hydroxymethyl-7-8-dihydropteridinediphosphate => PPi + dhpt  (cytosol)

6. 6-Lactoyl-5,6,7,8-tetrahydropterin:NADP+ 2'-oxidoreductase
   NADPH + H+ + 6-Pyruvoyltetrahydropterin => NADP + 6-Lactoyl-5,6,7,8-tetrahydropterin  (cytosol)

Subsystem: Folate biosynthesis